Gut microbiome atlas model msp_0132: Pentose and glucuronate interconversions
Organism: Coprobacillus cateniformis (metagenomic species pangenome msp_0132)
22 reactions.
The model file names no subsystems; reactions are grouped by the subsystem or pathway that their identifiers have in BiGG, VMH, KEGG or MetaCyc, so a group may be only a fragment of its pathway.

reaction | equation | compartment | EC | gene rule | PMID
rxn00196: 2,5-dioxopentanoate:NADP+ 5-oxidoreductase | H2O + NADP + 2,5-Dioxopentanoate -> NADPH + 2-Oxoglutarate + 2 H+ | cytosol | 1.2.1.26 | - | -
rxn00213: UTP:alpha-D-glucose-1-phosphate uridylyltransferase | UTP + Glucose-1-phosphate <-> PPi + UDP-glucose | cytosol | 2.7.7.9 | - | -
rxn00211: UDPglucose:NAD+ oxidoreductase | H2O + 2 NAD + UDP-glucose -> 2 NADH + 3 H+ + UDPglucuronate | cytosol | 1.1.1.22 | - | -
rxn14014: UDPglucuronate beta-D-glucuronosyltransferase (acceptor-unspecific) | UDPglucuronate + ROH <-> UDP + Glucuronide | cytosol | 2.4.1.17 | - | -
rxn06005: beta-D-Glucuronoside glucuronosohydrolase | H2O + Glucuronide -> Alcohol + Glucuronate | cytosol | 3.2.1.31 | - | -
rxn01080: D-Glucuronate ketol-isomerase | Glucuronate <-> D-Fructuronate | cytosol | 5.3.1.12 | - | -
rxn01042: D-xylose:NADP+ 1-oxidoreductase | NADP + Xylose <-> NADPH + H+ + D-Xylonolactone | cytosol | 1.1.1.179 | - | -
rxn01113: D-Ribitol-5-phosphate:NADP+ 2-oxidoreductase | NADP + Ribitol 5-phosphate <-> NADPH + H+ + D-Ribulose5-phosphate | cytosol | 1.1.1.137 | - | -
rxn01114: ATP:D-ribulose 5-phosphotransferase | ATP + D-Ribulose -> ADP + D-Ribulose5-phosphate | cytosol | 2.7.1.16, 2.7.1.47 | - | -
rxn01124: 2-Dehydro-3-deoxy-D-gluconate:NAD+ 5-oxidoreductase | NADH + H+ + 2,5-Diketo-3-deoxy-D-gluconate -> NAD + 2-keto-3-deoxygluconate | cytosol | 1.1.1.125, 1.1.1.127 | - | -
rxn01389: ATP:L-xylulose 5-phosphotransferase | ATP + L-Lyxulose -> ADP + L-Xylulose 5-phosphate | cytosol | 2.7.1.53 | - | -
rxn01390: ATP:L-rhamnulose 1-phosphotransferase | ATP + L-Lyxulose <-> ADP + L-Xylulose 1-phosphate | cytosol | 2.7.1.5 | - | -
rxn01308: L-Xylulose 1-phosphate lactaldehyde-lyase | L-Xylulose 1-phosphate -> Glycerone-phosphate + Glycolaldehyde | cytosol | 4.1.2.19 | - | -
rxn01763: ATP:L-ribulose 5-phosphotransferase | ATP + L-Ribulose -> ADP + L-ribulose-5-phosphate | cytosol | 2.7.1.16 | - | -
rxn01911: 3-Dehydro-L-gulonate:NAD+ 2-oxidoreductase | NADH + H+ + 2,3-Dioxo-L-gulonate -> NAD + 3-Dehydro-L-gulonate | cytosol | 1.1.1.130 | - | -
rxn04930: ATP:3-dehydro-L-gulonate 6-phosphotransferase | ATP + 3-Dehydro-L-gulonate -> ADP + 3-keto-L-gulonate-6-phosphate | cytosol | 2.7.1.53 | - | -
rxn01912: 3-Dehydro-L-gulonate:NADP+ 2-oxidoreductase | NADPH + H+ + 2,3-Dioxo-L-gulonate -> NADP + 3-Dehydro-L-gulonate | cytosol | 1.1.1.130 | - | -
rxn02089: CTP:D-ribitol-5-phosphate cytidylyltransferase | CTP + Ribitol 5-phosphate <-> PPi + CDP-ribitol | cytosol | 2.7.7.40 | - | -
rxn03883: D-arabinitol:NAD 4-oxidoreductase | NADH + H+ + D-Lyxulose -> NAD + D-Lyxitol | cytosol | 1.1.1.11 | - | -
rxn03885: D-mannonate hydro-lyase | D-Mannonate -> H2O + 2-keto-3-deoxygluconate | cytosol | 4.2.1.8 | - | -
rxn05122 | H2O + Digalacturonate -> 2 D-Galacturonate | cytosol | 3.2.1.67 | - | -
rxn01457: D-Galacturonate ketol-isomerase | D-Galacturonate <-> D-Tagaturonate | cytosol | 5.3.1.12 | - | -